Central Metabolism in Paludibacter jiangxiensis NM7
Subsystem of EMBL GEMs Paludibacter jiangxiensis NM7, a genome-scale metabolic model of Paludibacter jiangxiensis NM7. It holds 4 reactions and 6 genes.
The model file names no subsystems; reactions are grouped by the subsystem or pathway that their identifiers have in BiGG, VMH, KEGG or MetaCyc, so a group may be only a fragment of its pathway.

- Menaquinone 8 [cytosol] + Succinate [cytosol] + 2 H+ [periplasm] => Fumarate [cytosol] + 2 H+ [cytosol] + Menaquinol 8 [cytosol]. Fumarate reductase / succinate dehydrogenase (irreversible) (periplasmic, membrane potential dissipating), encoded by WP_068705283.1 and WP_068705285.1 and WP_068705287.1.
- Butanoyl-CoA <=> Isobutyryl-CoA in the cytosol. Isobutyryl-CoA mutase (EC 5.4.99.13), no gene assigned.
- Myo-Inositol + NAD+ => H+ + NADH + 2-Inosose in the cytosol. Inositol 2-dehydrogenase (EC 1.1.1.18), encoded by WP_068701279.1 or WP_068706025.1.
- ATP + Phosphate + Pyruvate => AMP + H+ + Phosphoenolpyruvate + Diphosphate in the cytosol. Pyruvate,phosphate dikinase. (EC 2.7.9.1), encoded by WP_068704108.1.